One subsystem of KBase model GCF_000091125.1, a genome-scale metabolic model of Sphingobium indicum UT26S: 17 reactions and 33 genes.
The model file names no subsystems; reactions are grouped by the subsystem or pathway that their identifiers have in BiGG, VMH, KEGG or MetaCyc, so a group may be only a fragment of its pathway.

- NAD + (S)-3-Hydroxyhexadecanoyl-CoA ⇌ NADH + H+ + 3-Oxopalmitoyl-CoA in the cytosol. (S)-3-Hydroxyhexadecanoyl-CoA:NAD+ oxidoreductase (EC 1.1.1.211, 1.1.1.35), encoded by SJA_RS18575 and SJA_RS01025 and SJA_RS17525 and SJA_RS09830 and SJA_RS01805 and SJA_RS18630 and SJA_RS00710 and SJA_RS16120.
- Acetyl-CoA + Myristoyl-CoA ⇌ CoA + 3-Oxopalmitoyl-CoA in the cytosol. myristoyl-CoA:acetylCoA C-myristoyltransferase (EC 2.3.1.155, 2.3.1.16), encoded by SJA_RS06505 and SJA_RS06630 and SJA_RS06450 and SJA_RS18585 and SJA_RS18635 and SJA_RS19510 and SJA_RS09825 and SJA_RS00695 and SJA_RS01865.
- Acetyl-CoA + Hexanoyl-CoA ⇌ CoA + 3-Oxooctanoyl-CoA in the cytosol. Hexanoyl-CoA:acetyl-CoA C-acyltransferase (EC 2.3.1.16), encoded by SJA_RS06630 and SJA_RS06505 and SJA_RS06450 and SJA_RS18585 and SJA_RS18635 and SJA_RS19510 and SJA_RS09825 and SJA_RS00695 and SJA_RS01865.
- NAD + (S)-Hydroxyoctanoyl-CoA ⇌ NADH + H+ + 3-Oxooctanoyl-CoA in the cytosol. (S)-Hydroxyoctanoyl-CoA:NAD+ oxidoreductase (EC 1.1.1.211, 1.1.1.35), encoded by SJA_RS18575 and SJA_RS01025 and SJA_RS09830 and SJA_RS17525 and SJA_RS01805 and SJA_RS18630 and SJA_RS00710 and SJA_RS16120.
- (S)-Hydroxydecanoyl-CoA ⇌ H2O + (2E)-Decenoyl-CoA in the cytosol. (S)-Hydroxydecanoyl-CoA hydro-lyase (EC 4.2.1.17, 4.2.1.74), encoded by SJA_RS18605 and SJA_RS01020 and SJA_RS18575 and SJA_RS18610 and SJA_RS11515 and SJA_RS12860 and SJA_RS01025 and SJA_RS06560 and SJA_RS18580 and SJA_RS17525 and SJA_RS07575 and SJA_RS00705 and SJA_RS01805 and SJA_RS00710 and SJA_RS17120 and SJA_RS01825.
- (S)-3-Hydroxydodecanoyl-CoA ⇌ H2O + (2E)-Dodecenoyl-CoA in the cytosol. (S)-3-Hydroxydodecanoyl-CoA hydro-lyase (EC 4.2.1.17, 4.2.1.74), encoded by SJA_RS01020 and SJA_RS18575 and SJA_RS18605 and SJA_RS18610 and SJA_RS01025 and SJA_RS11515 and SJA_RS06560 and SJA_RS12860 and SJA_RS18580 and SJA_RS17525 and SJA_RS07575 and SJA_RS00705 and SJA_RS01805 and SJA_RS00710 and SJA_RS17120 and SJA_RS01825.
- NAD + (S)-3-Hydroxytetradecanoyl-CoA ⇌ NADH + H+ + 3-Oxotetradecanoyl-CoA in the cytosol. (S)-3-Hydroxytetradecanoyl-CoA:NAD+ oxidoreductase (EC 1.1.1.211, 1.1.1.35), encoded by SJA_RS18575 and SJA_RS01025 and SJA_RS09830 and SJA_RS17525 and SJA_RS01805 and SJA_RS18630 and SJA_RS00710 and SJA_RS16120.
- Acetyl-CoA + Lauroyl-CoA ⇌ CoA + 3-Oxotetradecanoyl-CoA in the cytosol. Lauroyl-CoA:acetyl-CoA C-acyltransferase (EC 2.3.1.16), encoded by SJA_RS06505 and SJA_RS06630 and SJA_RS06450 and SJA_RS18585 and SJA_RS18635 and SJA_RS19510 and SJA_RS09825 and SJA_RS00695 and SJA_RS01865.
- (S)-3-Hydroxyhexadecanoyl-CoA ⇌ H2O + (2E)-Hexadecenoyl-CoA in the cytosol. (S)-3-Hydroxyhexadecanoyl-CoA hydro-lyase (EC 4.2.1.17, 4.2.1.74), encoded by SJA_RS01020 and SJA_RS18575 and SJA_RS18605 and SJA_RS18610 and SJA_RS01025 and SJA_RS11515 and SJA_RS06560 and SJA_RS12860 and SJA_RS18580 and SJA_RS17525 and SJA_RS07575 and SJA_RS00705 and SJA_RS01805 and SJA_RS00710 and SJA_RS17120 and SJA_RS01825.
- NAD + (S)-Hydroxydecanoyl-CoA ⇌ NADH + H+ + 3-Oxodecanoyl-CoA in the cytosol. (S)-Hydroxydecanoyl-CoA:NAD+ oxidoreductase (EC 1.1.1.211, 1.1.1.35), encoded by SJA_RS18575 and SJA_RS01025 and SJA_RS09830 and SJA_RS17525 and SJA_RS01805 and SJA_RS18630 and SJA_RS00710 and SJA_RS16120.
- Acetyl-CoA + Octanoyl-CoA ⇌ CoA + 3-Oxodecanoyl-CoA in the cytosol. Octanoyl-CoA:acetyl-CoA C-acyltransferase (EC 2.3.1.16), encoded by SJA_RS06505 and SJA_RS06630 and SJA_RS06450 and SJA_RS18585 and SJA_RS18635 and SJA_RS19510 and SJA_RS09825 and SJA_RS00695 and SJA_RS01865.
- (S)-Hydroxyoctanoyl-CoA ⇌ H2O + (2E)-Octenoyl-CoA in the cytosol. (S)-Hydroxyoctanoyl-CoA hydro-lyase (EC 4.2.1.17, 4.2.1.74), encoded by SJA_RS18575 and SJA_RS01020 and SJA_RS18605 and SJA_RS18610 and SJA_RS01025 and SJA_RS11515 and SJA_RS06560 and SJA_RS12860 and SJA_RS18580 and SJA_RS17525 and SJA_RS07575 and SJA_RS00705 and SJA_RS01805 and SJA_RS00710 and SJA_RS17120 and SJA_RS01825.
- Acetyl-CoA + Decanoyl-CoA ⇌ CoA + 3-Oxododecanoyl-CoA in the cytosol. Decanoyl-CoA:acetyl-CoA C-acyltransferase (EC 2.3.1.16), encoded by SJA_RS06505 and SJA_RS06630 and SJA_RS06450 and SJA_RS18585 and SJA_RS18635 and SJA_RS19510 and SJA_RS09825 and SJA_RS00695 and SJA_RS01865.
- NAD + (S)-3-Hydroxydodecanoyl-CoA ⇌ NADH + H+ + 3-Oxododecanoyl-CoA in the cytosol. (S)-3-Hydroxydodecanoyl-CoA:NAD+ oxidoreductase (EC 1.1.1.211, 1.1.1.35), encoded by SJA_RS18575 and SJA_RS01025 and SJA_RS09830 and SJA_RS17525 and SJA_RS01805 and SJA_RS18630 and SJA_RS00710 and SJA_RS16120.
- NAD + (S)-Hydroxyhexanoyl-CoA ⇌ NADH + H+ + 3-Oxohexanoyl-CoA in the cytosol. (S)-Hydroxyhexanoyl-CoA:NAD+ oxidoreductase (EC 1.1.1.211, 1.1.1.35), encoded by SJA_RS18575 and SJA_RS01025 and SJA_RS17525 and SJA_RS09830 and SJA_RS18630 and SJA_RS01805 and SJA_RS00710 and SJA_RS16120.
- Acetyl-CoA + Butyryl-CoA ⇌ CoA + 3-Oxohexanoyl-CoA in the cytosol. butanoyl-CoA:acetyl-CoA C-butanoyltransferase (EC 2.3.1.16, 2.3.1.9), encoded by (SJA_RS06505 and SJA_RS06630 and SJA_RS06450 and SJA_RS18585 and SJA_RS18635 and SJA_RS19510 and SJA_RS09825 and SJA_RS00695 and SJA_RS01865) or (SJA_RS06505 and SJA_RS06630 and SJA_RS18585 and SJA_RS18635 and SJA_RS08060 and SJA_RS19200 and SJA_RS19130 and SJA_RS19510 and SJA_RS01015 and SJA_RS09825 and SJA_RS00695 and SJA_RS01865 and SJA_RS01875).
- (S)-3-Hydroxytetradecanoyl-CoA ⇌ H2O + (2E)-Tetradecenoyl-CoA in the cytosol. (S)-3-Hydroxytetradecanoyl-CoA hydro-lyase (EC 4.2.1.17, 4.2.1.74), encoded by SJA_RS01020 and SJA_RS18575 and SJA_RS18605 and SJA_RS18610 and SJA_RS01025 and SJA_RS11515 and SJA_RS06560 and SJA_RS12860 and SJA_RS18580 and SJA_RS17525 and SJA_RS07575 and SJA_RS00705 and SJA_RS01805 and SJA_RS00710 and SJA_RS17120 and SJA_RS01825.

Subsystem: Fatty acid elongation